A KEGG organism pathway
Organism: Staphylococcus schleiferi 1360-13 (Prokaryotes > Bacteria > Bacilli > Staphylococcus)
Derived from the reference map by orthology, which does not show that the pathway is active here.

Reactions
5-Oxoproline => L-Glutamate. ATP + 5-Oxoproline + 2 H2O <=> ADP + Orthophosphate + L-Glutamate (R00251, EC 3.5.2.9). Catalysed by 5-oxoprolinase (ATP-hydrolysing) subunit A: LH95_05740; 5-oxoprolinase (ATP-hydrolysing) subunit C: LH95_09655.
NADPH + Glutathione disulfide => NADP+ + Glutathione. 2 Glutathione + NADP+ <=> Glutathione disulfide + NADPH + H+ (R00115, EC 1.8.1.7). Catalysed by glutathione reductase (NADPH): LH95_00795.
Glutathione => Glutathione disulfide. Hydrogen peroxide + 2 Glutathione <=> Glutathione disulfide + 2 H2O (R00274, EC 1.11.1.9). Catalysed by glutathione peroxidase: LH95_07180.
Cys-Gly => Glycine + L-Cysteine. Cys-Gly + H2O <=> L-Cysteine + Glycine (R00899, EC 3.4.11.1). Catalysed by leucyl aminopeptidase: LH95_09060.
R-S-Cysteinylglycine => S-Substituted L-cysteine + Glycine. R-S-Cysteinylglycine + H2O <=> S-Substituted L-cysteine + Glycine (R04951, EC 3.4.11.1). Catalysed by leucyl aminopeptidase: LH95_09060.
NADP+ => NADPH. Isocitrate + NADP+ <=> 2-Oxoglutarate + CO2 + NADPH + H+ (R00267, EC 1.1.1.42). Catalysed by isocitrate dehydrogenase: LH95_05355.
NADP+ => NADPH. 6-Phospho-D-gluconate + NADP+ <=> D-Ribulose 5-phosphate + CO2 + NADPH + H+ (R01528, EC 1.1.1.44). Catalysed by 6-phosphogluconate dehydrogenase: LH95_06240.
NADP+ => NADPH. beta-D-Glucose 6-phosphate + NADP+ <=> D-Glucono-1,5-lactone 6-phosphate + NADPH + H+ (R02736, EC 1.1.1.363, 1.1.1.49). Catalysed by glucose-6-phosphate 1-dehydrogenase: LH95_06250.

This pathway is Glutathione metabolism - Staphylococcus schleiferi 1360-13.
KEGG pathway ssch00480
Class: Metabolism > Metabolism of other amino acids
